eco_Lim_v7 (matthewmoore1/Limonene-Project): genome-scale metabolic model of Escherichia coli str. K-12 substr. MG1655
File eco_Lim_v7.xml in the GitHub repository matthewmoore1/Limonene-Project.

The model has 2591 reactions, 1811 metabolites and 1372 genes. Metabolites by compartment: cytoplasm 1044, periplasm 442, extracellular 325.
The model file names no subsystems; reactions are grouped by the subsystem or pathway that their identifiers have in BiGG, VMH, KEGG or MetaCyc, so a group may be only a fragment of its pathway.

Subsystems (reactions, genes):
- Exchange and demand reactions: 330, 0
- Transport, Inner Membrane: 321, 247
- Transport, Outer Membrane Porin: 268, 7
- Glycerophospholipid metabolism: 248, 26
- Cofactor and Prosthetic Group Biosynthesis: 218, 178
- Alternate Carbon Metabolism: 194, 178
- Nucleotide Salvage Pathway: 139, 77
- Cell Envelope Biosynthesis: 134, 53
- Inorganic Ion Transport and Metabolism: 112, 82
- Lipopolysaccharide Biosynthesis / Recycling: 71, 56
- Oxidative Phosphorylation: 48, 94
- Transport, Outer Membrane: 45, 24
- Membrane Lipid Metabolism: 41, 15
- Arginine and proline metabolism: 40, 41
- Murein Recycling: 38, 29
- Purine and Pyrimidine Biosynthesis: 25, 22
- Tyrosine, Tryptophan, and Phenylalanine Metabolism: 23, 24
- tRNA charging: 22, 24
- Glycolysis / Gluconeogenesis: 22, 33
- Threonine and Lysine Metabolism: 17, 18
- Valine, leucine, and isoleucine metabolism: 16, 15
- Nitrogen metabolism: 15, 19
- Methionine Metabolism: 15, 15
- Murein Biosynthesis: 15, 10
- Citric Acid Cycle: 14, 22
- Glycine and Serine Metabolism: 14, 15
- Cysteine Metabolism: 12, 23
- Pentose phosphate pathway: 12, 15
- Reactions with no subsystem: 11, 16
- Pyruvate metabolism: 10, 39
- Histidine metabolism: 10, 9
- Methylglyoxal Metabolism: 9, 8
- Transport: 9, 10
- Alanine and Aspartate Metabolism: 9, 12
- Folate Metabolism: 9, 10
- Anaplerotic Reactions: 8, 10
- Transport, periplasmatic: 7, 2
- Glutamate metabolism: 6, 11
- Glyoxylate Metabolism: 4, 4
- Sterol Biosynthesis: 4, 4
- Exchange/demand reaction: 2, 0
- Alternate Carbon: 2, 1
- Biomass and maintenance functions: 2, 2
- ROS Detoxification: 2, 4
- Respiration: 2, 1
- Glycine, serine, alanine, and threonine metabolism: 2, 2
- Benzoate degradation: 1, 1
- Glycine, serine and threonine metabolism: 1, 1
- Alternate Carbon and Nitrogen source, Amines and Polyamines Metabolism: 1, 1
- Other Amino Acid Metabolism: 1, 1
- Sulfite metabolism: 1, 1
- Iron uptake and metabolism: 1, 3
- Glutathione metabolism: 1, 1
- Butanoate metabolism: 1, 2
- Ubiquinone and other terpenoid-quinone biosynthesis: 1, 1
- Selenoamino acid metabolism: 1, 1
- Sulfur metabolism: 1, 2
- Cofactor and Prosthetic Group Metabolism: 1, 4
- Nucleotides and nucleic acids: 1, 0
- Cholesterol metabolism: 1, 1

Biomass reaction E. coli biomass objective function (iJO1366) - WT - with 53.95 GAM estimate: 0.000223 10-Formyltetrahydrofolate [cytoplasm] + 0.000223 2-Demethylmenaquinol 8 [cytoplasm] + 2.5e-05 [2Fe-2S] iron-sulfur cluster [cytoplasm] + 0.000248 [4Fe-4S] iron-sulfur cluster [cytoplasm] + 0.000223 5-Methyltetrahydrofolate [cytoplasm] + 0.000279 Acetyl-CoA [cytoplasm] + 0.000223 Adenosylcobalamin [cytoplasm] + 0.499149 L-Alanine [cytoplasm] + 0.000223 S-Adenosyl-L-methionine [cytoplasm] + 0.28742 L-Arginine [cytoplasm] + 0.234232 L-Asparagine [cytoplasm] + 0.234232 L-Aspartate [cytoplasm] + 54.12 ATP [cytoplasm] + 0.000116 bis-molybdopterin guanine dinucleotide [cytoplasm] + 2e-06 Biotin [cytoplasm] + 0.004952 Calcium [cytoplasm] + 0.000223 chorismate [cytoplasm] + 0.004952 Chloride [cytoplasm] + 0.002944 cardiolipin (tetrahexadecanoyl, n-C16:0) [periplasm] + 0.00229 cardiolipin (tetrahexadec-9-enoyl, n-C16:1) [periplasm] + 0.00118 cardiolipin (tetraoctadec-11-enoyl, n-C18:1) [periplasm] + 0.000168 Coenzyme A [cytoplasm] + 2.4e-05 Co2+ [cytoplasm] + 0.008151 core oligosaccharide lipid A [extracellular] + 0.129799 CTP [cytoplasm] + 0.000674 Cu2+ [cytoplasm] + 0.088988 L-Cysteine [cytoplasm] + 0.024805 dATP [cytoplasm] + 0.025612 dCTP [cytoplasm] + 0.025612 dGTP [cytoplasm] + 0.024805 dTTP [cytoplasm] + 0.000223 Enterochelin [cytoplasm] + 0.000223 Flavin adenine dinucleotide oxidized [cytoplasm] + 0.006388 Fe2+ [cytoplasm] + 0.007428 Fe3+ [cytoplasm] + 0.255712 L-Glutamine [cytoplasm] + 0.255712 L-Glutamate [cytoplasm] + 0.595297 Glycine [cytoplasm] + 0.154187 Glycogen [cytoplasm] + 0.000223 Reduced glutathione [cytoplasm] + 0.209121 GTP [cytoplasm] + 48.7529 H2O [cytoplasm] + 0.000223 Heme O [cytoplasm] + 0.092056 L-Histidine [cytoplasm] + 0.282306 L-Isoleucine [cytoplasm] + 0.18569 potassium [cytoplasm] + 0.437778 L-Leucine [cytoplasm] + 3e-06 lipoate (protein bound) [cytoplasm] + 0.333448 L-Lysine [cytoplasm] + 3.1e-05 Malonyl-CoA [cytoplasm] + 0.149336 L-Methionine [cytoplasm] + 0.008253 magnesium [cytoplasm] + 0.000223 5,10-Methylenetetrahydrofolate [cytoplasm] + 0.000658 Mn2+ [cytoplasm] + 7e-06 Molybdate [cytoplasm] + 7e-06 molybdopterin cytosine dinucleotide [cytoplasm] + 7e-06 molybdopterin guanine dinucleotide [cytoplasm] + 0.000223 Menaquinol 8 [cytoplasm] + 0.001345 two linked disacharide tripeptide murein units (uncrosslinked, middle of chain) [periplasm] + 0.000605 two disacharide linked murein units, tripeptide crosslinked tetrapeptide (A2pm->D-ala) (middle of chain) [periplasm] + 0.005381 two linked disacharide tetrapeptide murein units (uncrosslinked, middle of chain) [periplasm] + 0.005448 two disacharide linked murein units, tetrapeptide corsslinked tetrapeptide (A2pm->D-ala) (middle of chain) [periplasm] + 0.000673 three disacharide linked murein units (tetrapeptide crosslinked tetrapeptide (A2pm->D-ala) & tetrapeptide corsslinked tetrapeptide (A2pm->D-ala)) (middle of chain) [periplasm] + 0.001787 Nicotinamide adenine dinucleotide [cytoplasm] + 4.5e-05 Nicotinamide adenine dinucleotide - reduced [cytoplasm] + 0.000112 Nicotinamide adenine dinucleotide phosphate [cytoplasm] + 0.000335 Nicotinamide adenine dinucleotide phosphate - reduced [cytoplasm] + 0.012379 Ammonium [cytoplasm] + 0.000307 nickel [cytoplasm] + 0.012366 phosphatidylethanolamine (dihexadecanoyl, n-C16:0) [cytoplasm] + 0.031798 phosphatidylethanolamine (dihexadecanoyl, n-C16:0) [periplasm] + 0.009618 phosphatidylethanolamine (dihexadec-9enoyl, n-C16:1) [cytoplasm] + 0.024732 phosphatidylethanolamine (dihexadec-9enoyl, n-C16:1) [periplasm] + 0.004957 phosphatidylethanolamine (dioctadec-11-enoyl, n-C18:1) [cytoplasm] + 0.012747 phosphatidylethanolamine (dioctadec-11-enoyl, n-C18:1) [periplasm] + 0.005707 Phosphatidylglycerol (dihexadecanoyl, n-C16:0) [cytoplasm] + 0.004892 Phosphatidylglycerol (dihexadecanoyl, n-C16:0) [periplasm] + 0.004439 Phosphatidylglycerol (dihexadec-9-enoyl, n-C16:1) [cytoplasm] + 0.003805 Phosphatidylglycerol (dihexadec-9-enoyl, n-C16:1) [periplasm] + 0.002288 Phosphatidylglycerol (dioctadec-11-enoyl, n-C18:1) [cytoplasm] + 0.001961 Phosphatidylglycerol (dioctadec-11-enoyl, n-C18:1) [periplasm] + 0.180021 L-Phenylalanine [cytoplasm] + 0.000223 Protoheme [cytoplasm] + 0.214798 L-Proline [cytoplasm] + 0.03327 Putrescine [cytoplasm] + 0.000223 Pyridoxal 5'-phosphate [cytoplasm] + 0.000223 Ubiquinol-8 [cytoplasm] + 0.000223 Riboflavin [cytoplasm] + 0.209684 L-Serine [cytoplasm] + 0.000223 Siroheme [cytoplasm] + 0.004126 Sulfate [cytoplasm] + 0.006744 Spermidine [cytoplasm] + 9.8e-05 Succinyl-CoA [cytoplasm] + 0.000223 5,6,7,8-Tetrahydrofolate [cytoplasm] + 0.000223 Thiamine diphosphate [cytoplasm] + 0.246506 L-Threonine [cytoplasm] + 0.055234 L-Tryptophan [cytoplasm] + 0.133993 L-Tyrosine [cytoplasm] + 5.5e-05 Undecaprenyl diphosphate [cytoplasm] + 0.140101 UTP [cytoplasm] + 0.411184 L-Valine [cytoplasm] + 0.000324 Zinc [cytoplasm] => 53.95 ADP [cytoplasm] + 53.95 H+ [cytoplasm] + 53.9459 Phosphate [cytoplasm] + 0.749831 Diphosphate [cytoplasm]

Biomass reaction E. coli biomass objective function (iJO1366) - core - with 53.95 GAM estimate: 0.000223 10-Formyltetrahydrofolate [cytoplasm] + 2.6e-05 [2Fe-2S] iron-sulfur cluster [cytoplasm] + 0.000223 2-Octaprenyl-6-hydroxyphenol [cytoplasm] + 0.00026 [4Fe-4S] iron-sulfur cluster [cytoplasm] + 0.513689 L-Alanine [cytoplasm] + 0.000223 S-Adenosyl-L-methionine [cytoplasm] + 0.295792 L-Arginine [cytoplasm] + 0.241055 L-Asparagine [cytoplasm] + 0.241055 L-Aspartate [cytoplasm] + 54.1248 ATP [cytoplasm] + 0.000122 bis-molybdopterin guanine dinucleotide [cytoplasm] + 2e-06 Biotin [cytoplasm] + 0.005205 Calcium [cytoplasm] + 0.005205 Chloride [cytoplasm] + 0.000576 Coenzyme A [cytoplasm] + 2.5e-05 Co2+ [cytoplasm] + 0.133508 CTP [cytoplasm] + 0.000709 Cu2+ [cytoplasm] + 0.09158 L-Cysteine [cytoplasm] + 0.026166 dATP [cytoplasm] + 0.027017 dCTP [cytoplasm] + 0.027017 dGTP [cytoplasm] + 0.026166 dTTP [cytoplasm] + 0.000223 Flavin adenine dinucleotide oxidized [cytoplasm] + 0.006715 Fe2+ [cytoplasm] + 0.007808 Fe3+ [cytoplasm] + 0.26316 L-Glutamine [cytoplasm] + 0.26316 L-Glutamate [cytoplasm] + 0.612638 Glycine [cytoplasm] + 0.215096 GTP [cytoplasm] + 48.6015 H2O [cytoplasm] + 0.094738 L-Histidine [cytoplasm] + 0.290529 L-Isoleucine [cytoplasm] + 0.195193 potassium [cytoplasm] + 0.019456 KDO(2)-lipid IV(A) [extracellular] + 0.450531 L-Leucine [cytoplasm] + 0.343161 L-Lysine [cytoplasm] + 0.153686 L-Methionine [cytoplasm] + 0.008675 magnesium [cytoplasm] + 0.000223 5,10-Methylenetetrahydrofolate [cytoplasm] + 0.000691 Mn2+ [cytoplasm] + 7e-06 Molybdate [cytoplasm] + 0.013894 two disacharide linked murein units, pentapeptide crosslinked tetrapeptide (A2pm->D-ala) (middle of chain) [periplasm] + 0.001831 Nicotinamide adenine dinucleotide [cytoplasm] + 0.000447 Nicotinamide adenine dinucleotide phosphate [cytoplasm] + 0.013013 Ammonium [cytoplasm] + 0.000323 nickel [cytoplasm] + 0.017868 phosphatidylethanolamine (dihexadecanoyl, n-C16:0) [cytoplasm] + 0.045946 phosphatidylethanolamine (dihexadecanoyl, n-C16:0) [periplasm] + 0.054154 phosphatidylethanolamine (dihexadec-9enoyl, n-C16:1) [cytoplasm] + 0.02106 phosphatidylethanolamine (dihexadec-9enoyl, n-C16:1) [periplasm] + 0.185265 L-Phenylalanine [cytoplasm] + 0.000223 Protoheme [cytoplasm] + 0.221055 L-Proline [cytoplasm] + 0.000223 Pyridoxal 5'-phosphate [cytoplasm] + 0.000223 Riboflavin [cytoplasm] + 0.215792 L-Serine [cytoplasm] + 0.000223 Siroheme [cytoplasm] + 0.004338 Sulfate [cytoplasm] + 0.000223 5,6,7,8-Tetrahydrofolate [cytoplasm] + 0.000223 Thiamine diphosphate [cytoplasm] + 0.253687 L-Threonine [cytoplasm] + 0.056843 L-Tryptophan [cytoplasm] + 0.137896 L-Tyrosine [cytoplasm] + 5.5e-05 Undecaprenyl diphosphate [cytoplasm] + 0.144104 UTP [cytoplasm] + 0.423162 L-Valine [cytoplasm] + 0.000341 Zinc [cytoplasm] => 53.95 ADP [cytoplasm] + 53.95 H+ [cytoplasm] + 53.9457 Phosphate [cytoplasm] + 0.773903 Diphosphate [cytoplasm]